AGORA2 Escherichia coli TA280: Transport, periplasmatic (part 3 of 6)
Organism: Escherichia coli TA280
1142 reactions.

reaction | equation | compartment | EC | gene rule | PMID
Cut1pp: Copper export via ATPase, periplasmatic | ATP [cytosol] + Cu2+ [cytosol] + H2O [cytosol] => ADP [cytosol] + Cu2+ [periplasm] + H+ [cytosol] + phosphate [cytosol] | several | - | - | -
CVM1GLUCtex: cerivastatin-M1-glucuronide diffusion extracellular to periplasm | cerivastatin-M1-glucuronide [extracellular space] <=> cerivastatin-M1-glucuronide [periplasm] | several | - | - | -
CVM1GLUCt2pp: Glucuronate transport in via proton symport cerivastatin-M1-glucuronide, periplasmatic | cerivastatin-M1-glucuronide [periplasm] + H+ [periplasm] => cerivastatin-M1-glucuronide [cytosol] + H+ [cytosol] | several | - | - | -
CVM23GLUCtex: cerivastatin-M23-glucuronide diffusion extracellular to periplasm | cerivastatin-M23-glucuronide [extracellular space] <=> cerivastatin-M23-glucuronide [periplasm] | several | - | - | -
CVM23GLUCt2pp: Glucuronate transport in via proton symport cerivastatin-M23-glucuronide, periplasmatic | cerivastatin-M23-glucuronide [periplasm] + H+ [periplasm] => cerivastatin-M23-glucuronide [cytosol] + H+ [cytosol] | several | - | - | -
CYNTtex: Cyanate diffusion extracellular to periplasm | Cyanate [extracellular space] <=> Cyanate [periplasm] | several | - | - | -
CYNTt2pp: Cyanate transport via proton symport, periplasmatic | Cyanate [periplasm] + H+ [periplasm] => Cyanate [cytosol] + H+ [cytosol] | several | - | - | -
CYTDtex: Cytidine diffusion extracellular to periplasm | Cytidine [extracellular space] <=> Cytidine [periplasm] | several | - | - | -
CYTDt2pp: cytidine transport in via proton symport, periplasmatic | Cytidine [periplasm] + H+ [periplasm] => Cytidine [cytosol] + H+ [cytosol] | several | - | - | -
CYTDt4pp: Cytidine Transport in via Sodium Symport, periplasmatic | Cytidine [periplasm] + Sodium [periplasm] => Cytidine [cytosol] + Sodium [cytosol] | several | - | - | -
CZPtex: Clonazepam diffusion extracellular to periplasm | Clonazepam [extracellular space] <=> Clonazepam [periplasm] | several | - | - | -
DAA_GLCtex: Deaminated Amiodarone Glucuronide (M14) diffusion extracellular to periplasm | Deaminated Amiodarone Glucuronide (M14) [extracellular space] <=> Deaminated Amiodarone Glucuronide (M14) [periplasm] | several | - | - | -
DAA_GLCt2pp: Glucuronate transport in via proton symport Deaminated Amiodarone Glucuronide (M14), periplasmatic | Deaminated Amiodarone Glucuronide (M14) [periplasm] + H+ [periplasm] => Deaminated Amiodarone Glucuronide (M14) [cytosol] + H+ [cytosol] | several | - | - | -
DAAtepp: beta-glucuronidase reaction product export Deaminated Amiodarone (M5), periplasmatic | Deaminated Amiodarone (M5) [cytosol] => Deaminated Amiodarone (M5) [periplasm] | several | - | - | -
DAAtex: Deaminated Amiodarone (M5) diffusion extracellular to periplasm | Deaminated Amiodarone (M5) [extracellular space] <=> Deaminated Amiodarone (M5) [periplasm] | several | - | - | -
DAD_2tex: 2-deoxyadenosine diffusion extracellular to periplasm | 2-deoxyadenosine [extracellular space] <=> 2-deoxyadenosine [periplasm] | several | - | - | -
DADNt2rpp: deoxyadenosine transport in via proton symport reversible, periplasmatic | 2-deoxyadenosine [periplasm] + H+ [periplasm] <=> 2-deoxyadenosine [cytosol] + H+ [cytosol] | several | - | - | -
DCF_GLCtex: Diclofenac Acyl Glucuronide diffusion extracellular to periplasm | Diclofenac Acyl Glucuronide [extracellular space] <=> Diclofenac Acyl Glucuronide [periplasm] | several | - | - | -
DCF_GLCt2pp: Glucuronate transport in via proton symport Diclofenac Acyl Glucuronide, periplasmatic | Diclofenac Acyl Glucuronide [periplasm] + H+ [periplasm] => Diclofenac Acyl Glucuronide [cytosol] + H+ [cytosol] | several | - | - | -
DCFtepp: beta-glucuronidase reaction product export Diclofenac, periplasmatic | Diclofenac [cytosol] => Diclofenac [periplasm] | several | - | - | -
DCFtex: Diclofenac diffusion extracellular to periplasm | Diclofenac [extracellular space] <=> Diclofenac [periplasm] | several | - | - | -
DCYTtex: Deoxycytidine diffusion extracellular to periplasm | Deoxycytidine [extracellular space] <=> Deoxycytidine [periplasm] | several | - | - | -
DCYTt2rpp: deoxycytidine transport in via proton symport reversible, periplasmatic | Deoxycytidine [periplasm] + H+ [periplasm] <=> Deoxycytidine [cytosol] + H+ [cytosol] | several | - | - | -
DDEA_GLCtex: Di-N-Desethylamiodarone Glucuronide Conjugate (DDEA_Glc)  diffusion extracellular to periplasm | Di-N-Desethylamiodarone Glucuronide Conjugate (DDEA_Glc) [extracellular space] <=> Di-N-Desethylamiodarone Glucuronide Conjugate (DDEA_Glc) [periplasm] | several | - | - | -
DDEA_GLCt2pp: Glucuronate transport in via proton symport Di-N-Desethylamiodarone Glucuronide Conjugate (DDEA_Glc), periplasmatic | Di-N-Desethylamiodarone Glucuronide Conjugate (DDEA_Glc) [periplasm] + H+ [periplasm] => Di-N-Desethylamiodarone Glucuronide Conjugate (DDEA_Glc) [cytosol] + H+ [cytosol] | several | - | - | -
DDEAtepp: beta-glucuronidase reaction product export Di-N-Desethylamiodarone (DDEA), periplasmatic | Di-N-Desethylamiodarone (DDEA) [cytosol] => Di-N-Desethylamiodarone (DDEA) [periplasm] | several | - | - | -
DDEAtex: Di-N-Desethylamiodarone (DDEA)  diffusion extracellular to periplasm | Di-N-Desethylamiodarone (DDEA) [extracellular space] <=> Di-N-Desethylamiodarone (DDEA) [periplasm] | several | - | - | -
DES_ASTZL_GLCtex: Desmethylastemozole Glucuronide diffusion extracellular to periplasm | Desmethylastemozole Glucuronide [extracellular space] <=> Desmethylastemozole Glucuronide [periplasm] | several | - | - | -
DES_ASTZL_GLCt2pp: Glucuronate transport in via proton symport Desmethylastemozole Glucuronide, periplasmatic | Desmethylastemozole Glucuronide [periplasm] + H+ [periplasm] => Desmethylastemozole Glucuronide [cytosol] + H+ [cytosol] | several | - | - | -
DES_ASTZLtepp: beta-glucuronidase reaction product export Desmethylastemizole, periplasmatic | Desmethylastemizole [cytosol] => Desmethylastemizole [periplasm] | several | - | - | -
DES_ASTZLtex: Desmethylastemizole diffusion extracellular to periplasm | Desmethylastemizole [extracellular space] <=> Desmethylastemizole [periplasm] | several | - | - | -
DFDCYTDtex: Gemcitabine diffusion extracellular to periplasm | Gemcitabine [extracellular space] <=> Gemcitabine [periplasm] | several | - | - | -
DFDCYTDDepp: Cytidine Deaminase (Gemcitabine), periplasmatic | Gemcitabine + H2O + H+ => 2,2-Difluorodeoxyuridine + Ammonium | periplasm | - | - | -
DFDURItex: 2,2-Difluorodeoxyuridine diffusion extracellular to periplasm | 2,2-Difluorodeoxyuridine [extracellular space] <=> 2,2-Difluorodeoxyuridine [periplasm] | several | - | - | -
DGSNtex: Deoxyguanosine diffusion extracellular to periplasm | Deoxyguanosine [extracellular space] <=> Deoxyguanosine [periplasm] | several | - | - | -
DGSNt2pp: deoxyguanosine transport in via proton symport, periplasmatic | Deoxyguanosine [periplasm] + H+ [periplasm] => Deoxyguanosine [cytosol] + H+ [cytosol] | several | - | - | -
DH5FURAtex: 5,6-Dihydro-5-fluorouracil diffusion extracellular to periplasm | 5,6-Dihydro-5-fluorouracil [extracellular space] <=> 5,6-Dihydro-5-fluorouracil [periplasm] | several | - | - | -
DH5FURAtpp: 5,6-Dihydro 5-Fluoro Uracil Transport via Faciliated Diffusion, periplasmatic | 5,6-Dihydro-5-fluorouracil [periplasm] <=> 5,6-Dihydro-5-fluorouracil [cytosol] | several | - | - | -
DHCINNMtex: 2,3-dihydroxicinnamic acid diffusion extracellular to periplasm | 2,3-dihydroxicinnamic acid [extracellular space] <=> 2,3-dihydroxicinnamic acid [periplasm] | several | - | - | -
DHCINNMt2rpp: 2,3-dihydroxicinnamic acid transport in via proton symport reversible, periplasmatic | 2,3-dihydroxicinnamic acid [periplasm] + H+ [periplasm] <=> 2,3-dihydroxicinnamic acid [cytosol] + H+ [cytosol] | several | - | - | -
DHPPPNtex: 3-(2,3-Dihydroxyphenyl)propanoate diffusion extracellular to periplasm | 3-(2,3-Dihydroxyphenyl)propanoate [extracellular space] <=> 3-(2,3-Dihydroxyphenyl)propanoate [periplasm] | several | - | - | -
DHPPPNt2rpp: 3-(2,3-Dihydroxyphenyl)propanoate transport in via proton symport reversible, periplasmatic | 3-(2,3-Dihydroxyphenyl)propanoate [periplasm] + H+ [periplasm] <=> 3-(2,3-Dihydroxyphenyl)propanoate [cytosol] + H+ [cytosol] | several | - | - | -
DIGOXIN_GLCtex: Digoxin 16-Glucuronide diffusion extracellular to periplasm | Digoxin 16-Glucuronide [extracellular space] <=> Digoxin 16-Glucuronide [periplasm] | several | - | - | -
DIGOXIN_GLCt2pp: Glucuronate transport in via proton symport Digoxin 16-Glucuronide, periplasmatic | Digoxin 16-Glucuronide [periplasm] + H+ [periplasm] => Digoxin 16-Glucuronide [cytosol] + H+ [cytosol] | several | - | - | -
DIGOXINtepp: beta-glucuronidase reaction product export Digoxin, periplasmatic | Digoxin [cytosol] => Digoxin [periplasm] | several | - | - | -
DIGOXINtex: Digoxin diffusion extracellular to periplasm | Digoxin [extracellular space] <=> Digoxin [periplasm] | several | - | - | -
DINtex: Deoxyinosine diffusion extracellular to periplasm | Deoxyinosine [extracellular space] <=> Deoxyinosine [periplasm] | several | - | - | -
DINSt2pp: deoxyinosine transport in via proton symport, periplasmatic | Deoxyinosine [periplasm] + H+ [periplasm] => Deoxyinosine [cytosol] + H+ [cytosol] | several | - | - | -
DLB_GLCtex: Deleobuvir Glucuronide diffusion extracellular to periplasm | Deleobuvir Glucuronide [extracellular space] <=> Deleobuvir Glucuronide [periplasm] | several | - | - | -
DLB_GLCt2pp: Glucuronate transport in via proton symport Deleobuvir Glucuronide, periplasmatic | Deleobuvir Glucuronide [periplasm] + H+ [periplasm] => Deleobuvir Glucuronide [cytosol] + H+ [cytosol] | several | - | - | -
DLBtepp: beta-glucuronidase reaction product export Deleobuvir, periplasmatic | Deleobuvir [cytosol] => Deleobuvir [periplasm] | several | - | - | -
DLBtex: Deleobuvir diffusion extracellular to periplasm | Deleobuvir [extracellular space] <=> Deleobuvir [periplasm] | several | - | - | -
DMAtex: Dimethylamine diffusion extracellular to periplasm | Dimethylamine [extracellular space] <=> Dimethylamine [periplasm] | several | - | - | -
DMAt2rpp: Dimethylamine transport via proton symport, reversible, periplasmatic | Dimethylamine [periplasm] + H+ [periplasm] <=> Dimethylamine [cytosol] + H+ [cytosol] | several | - | - | -
DMSOtex: Dimethyl sulfoxide diffusion extracellular to periplasm | Dimethyl sulfoxide [extracellular space] <=> Dimethyl sulfoxide [periplasm] | several | - | - | -
DMStex: Dimethyl sulfide diffusion extracellular to periplasm | Dimethyl sulfide [extracellular space] <=> Dimethyl sulfide [periplasm] | several | - | - | -
DNPZ_5DEStepp: beta-glucuronidase reaction product export 5-O-Desmethyl Donepezil, periplasmatic | 5-O-Desmethyl Donepezil [cytosol] => 5-O-Desmethyl Donepezil [periplasm] | several | - | - | -
DNPZ_5DEStex: 5-O-Desmethyl Donepezil diffusion extracellular to periplasm | 5-O-Desmethyl Donepezil [extracellular space] <=> 5-O-Desmethyl Donepezil [periplasm] | several | - | - | -
DNPZ_6DEStepp: beta-glucuronidase reaction product export 6-O-Desmethyldonepezil, periplasmatic | 6-O-Desmethyldonepezil [cytosol] => 6-O-Desmethyldonepezil [periplasm] | several | - | - | -
DNPZ_6DEStex: 6-O-Desmethyldonepezil diffusion extracellular to periplasm | 6-O-Desmethyldonepezil [extracellular space] <=> 6-O-Desmethyldonepezil [periplasm] | several | - | - | -
DNPZ_M11tex: Donepezil Metabolite M11 diffusion extracellular to periplasm | Donepezil Metabolite M11 [extracellular space] <=> Donepezil Metabolite M11 [periplasm] | several | - | - | -
DNPZ_M11t2pp: Glucuronate transport in via proton symport Donepezil Metabolite M11, periplasmatic | Donepezil Metabolite M11 [periplasm] + H+ [periplasm] => Donepezil Metabolite M11 [cytosol] + H+ [cytosol] | several | - | - | -
DNPZ_M12tex: Donepezil Metabolite M12 diffusion extracellular to periplasm | Donepezil Metabolite M12 [extracellular space] <=> Donepezil Metabolite M12 [periplasm] | several | - | - | -
DNPZ_M12t2pp: Glucuronate transport in via proton symport Donepezil Metabolite M12, periplasmatic | Donepezil Metabolite M12 [periplasm] + H+ [periplasm] => Donepezil Metabolite M12 [cytosol] + H+ [cytosol] | several | - | - | -
DNPZ_M13tex: Donepezil Metabolite M13 diffusion extracellular to periplasm | Donepezil Metabolite M13 [extracellular space] <=> Donepezil Metabolite M13 [periplasm] | several | - | - | -
DNPZ_M13t2pp: Glucuronate transport in via proton symport Donepezil Metabolite M13, periplasmatic | Donepezil Metabolite M13 [periplasm] + H+ [periplasm] => Donepezil Metabolite M13 [cytosol] + H+ [cytosol] | several | - | - | -
DNPZ_M14tex: Donepezil Metabolite M14 diffusion extracellular to periplasm | Donepezil Metabolite M14 [extracellular space] <=> Donepezil Metabolite M14 [periplasm] | several | - | - | -
DNPZ_M14t2pp: Glucuronate transport in via proton symport Donepezil Metabolite M14, periplasmatic | Donepezil Metabolite M14 [periplasm] + H+ [periplasm] => Donepezil Metabolite M14 [cytosol] + H+ [cytosol] | several | - | - | -
DNPZ_M9tepp: beta-glucuronidase reaction product export Donepezil Metabolite M9, periplasmatic | Donepezil Metabolite M9 [cytosol] => Donepezil Metabolite M9 [periplasm] | several | - | - | -
DNPZ_M9tex: Donepezil Metabolite M9 diffusion extracellular to periplasm | Donepezil Metabolite M9 [extracellular space] <=> Donepezil Metabolite M9 [periplasm] | several | - | - | -
DOH_ETR_GLCtex: Etravarine Dihydroxylated Glucuronide diffusion extracellular to periplasm | Etravarine Dihydroxylated Glucuronide [extracellular space] <=> Etravarine Dihydroxylated Glucuronide [periplasm] | several | - | - | -
DOH_ETR_GLCt2pp: Glucuronate transport in via proton symport Etravarine Dihydroxylated Glucuronide, periplasmatic | Etravarine Dihydroxylated Glucuronide [periplasm] + H+ [periplasm] => Etravarine Dihydroxylated Glucuronide [cytosol] + H+ [cytosol] | several | - | - | -
DOH_ETRtepp: beta-glucuronidase reaction product export Etravarine Dihydroxylated (M4  M5  M6), periplasmatic | Etravarine Dihydroxylated (M4, M5, M6) [cytosol] => Etravarine Dihydroxylated (M4, M5, M6) [periplasm] | several | - | - | -
DOH_ETRtex: Etravarine Dihydroxylated (M4, M5, M6) diffusion extracellular to periplasm | Etravarine Dihydroxylated (M4, M5, M6) [extracellular space] <=> Etravarine Dihydroxylated (M4, M5, M6) [periplasm] | several | - | - | -
DOH_VCZ_GLCtex: Dihydroxyvoriconazole Glucuronide diffusion extracellular to periplasm | Dihydroxyvoriconazole Glucuronide [extracellular space] <=> Dihydroxyvoriconazole Glucuronide [periplasm] | several | - | - | -
DOH_VCZ_GLCt2pp: Glucuronate transport in via proton symport Dihydroxyvoriconazole Glucuronide, periplasmatic | Dihydroxyvoriconazole Glucuronide [periplasm] + H+ [periplasm] => Dihydroxyvoriconazole Glucuronide [cytosol] + H+ [cytosol] | several | - | - | -
DOH_VCZtepp: beta-glucuronidase reaction product export Dihydroxyvoriconazole, periplasmatic | Dihydroxyvoriconazole [cytosol] => Dihydroxyvoriconazole [periplasm] | several | - | - | -
DOH_VCZtex: Dihydroxyvoriconazole diffusion extracellular to periplasm | Dihydroxyvoriconazole [extracellular space] <=> Dihydroxyvoriconazole [periplasm] | several | - | - | -
DRIBtex: 2-deoxy-D-ribose diffusion extracellular to periplasm | 2-deoxy-D-ribose [extracellular space] <=> 2-deoxy-D-ribose [periplasm] | several | - | - | -
DRIBabcpp: Deoxyribose transport via ABC system, periplasmatic | ATP [cytosol] + 2-deoxy-D-ribose [periplasm] + H2O [cytosol] => ADP [cytosol] + 2-deoxy-D-ribose [cytosol] + H+ [cytosol] + phosphate [cytosol] | several | - | - | -
DURItex: Deoxyuridine diffusion extracellular to periplasm | Deoxyuridine [extracellular space] <=> Deoxyuridine [periplasm] | several | - | - | -
DURIt2pp: deoxyuridine transport in via proton symport, periplasmatic | Deoxyuridine [periplasm] + H+ [periplasm] => Deoxyuridine [cytosol] + H+ [cytosol] | several | - | - | -
DXO_GLCtex: Dextrorphan O-Glucuronide diffusion extracellular to periplasm | Dextrorphan O-Glucuronide [extracellular space] <=> Dextrorphan O-Glucuronide [periplasm] | several | - | - | -
DXO_GLCt2pp: Glucuronate transport in via proton symport Dextrorphan O-Glucuronide, periplasmatic | Dextrorphan O-Glucuronide [periplasm] + H+ [periplasm] => Dextrorphan O-Glucuronide [cytosol] + H+ [cytosol] | several | - | - | -
DXOtepp: beta-glucuronidase reaction product export Dextrorphan, periplasmatic | Dextrorphan [cytosol] => Dextrorphan [periplasm] | several | - | - | -
DXOtex: Dextrorphan diffusion extracellular to periplasm | Dextrorphan [extracellular space] <=> Dextrorphan [periplasm] | several | - | - | -
EFV_GLCtex: Efavirenz Glucuronide diffusion extracellular to periplasm | Efavirenz Glucuronide [extracellular space] <=> Efavirenz Glucuronide [periplasm] | several | - | - | -
EFV_GLCt2pp: Glucuronate transport in via proton symport Efavirenz Glucuronide, periplasmatic | Efavirenz Glucuronide [periplasm] + H+ [periplasm] => Efavirenz Glucuronide [cytosol] + H+ [cytosol] | several | - | - | -
EFVtepp: beta-glucuronidase reaction product export Efavirenz, periplasmatic | Efavirenz [cytosol] => Efavirenz [periplasm] | several | - | - | -
EFVtex: Efavirenz diffusion extracellular to periplasm | Efavirenz [extracellular space] <=> Efavirenz [periplasm] | several | - | - | -
ELTR_GLCtex: Eltrombopag Glucuronide (M2) diffusion extracellular to periplasm | Eltrombopag Glucuronide (M2) [extracellular space] <=> Eltrombopag Glucuronide (M2) [periplasm] | several | - | - | -
ELTR_GLCt2pp: Glucuronate transport in via proton symport Eltrombopag Glucuronide (M2), periplasmatic | Eltrombopag Glucuronide (M2) [periplasm] + H+ [periplasm] => Eltrombopag Glucuronide (M2) [cytosol] + H+ [cytosol] | several | - | - | -
ELTR_M3tex: Eltrombopag M3 (Glucuronide Conjugate) diffusion extracellular to periplasm | Eltrombopag M3 (Glucuronide Conjugate) [extracellular space] <=> Eltrombopag M3 (Glucuronide Conjugate) [periplasm] | several | - | - | -
ELTR_M3t2pp: Glucuronate transport in via proton symport Eltrombopag M3 (Glucuronide Conjugate), periplasmatic | Eltrombopag M3 (Glucuronide Conjugate) [periplasm] + H+ [periplasm] => Eltrombopag M3 (Glucuronide Conjugate) [cytosol] + H+ [cytosol] | several | - | - | -
ELTR_M4tex: Eltrombopag M4 (Glucuronide Conjugate) diffusion extracellular to periplasm | Eltrombopag M4 (Glucuronide Conjugate) [extracellular space] <=> Eltrombopag M4 (Glucuronide Conjugate) [periplasm] | several | - | - | -
ELTR_M4t2pp: Glucuronate transport in via proton symport Eltrombopag M4 (Glucuronide Conjugate), periplasmatic | Eltrombopag M4 (Glucuronide Conjugate) [periplasm] + H+ [periplasm] => Eltrombopag M4 (Glucuronide Conjugate) [cytosol] + H+ [cytosol] | several | - | - | -
ELTRtepp: beta-glucuronidase reaction product export Eltrombopag, periplasmatic | Eltrombopag [cytosol] => Eltrombopag [periplasm] | several | - | - | -
ELTRtex: Eltrombopag diffusion extracellular to periplasm | Eltrombopag [extracellular space] <=> Eltrombopag [periplasm] | several | - | - | -
ESTRADIOLGLCtex: 17beta-estradiol 3-glucosiduronic acid diffusion extracellular to periplasm | 17beta-estradiol 3-glucosiduronic acid [extracellular space] <=> 17beta-estradiol 3-glucosiduronic acid [periplasm] | several | - | - | -
ESTRADIOLGLCt2ipp: Glucuronate transport in via proton symport estradiol-17-glucuronide, periplasmatic | 17beta-estradiol 3-glucosiduronic acid [periplasm] + H+ [periplasm] => 17beta-estradiol 3-glucosiduronic acid [cytosol] + H+ [cytosol] | several | - | - | -
ESTRADIOLtepp: beta-glucuronidase reaction product export estradiol, periplasmatic | Estradiol c [cytosol] => Estradiol c [periplasm] | several | - | - | -
ESTRADIOLtex: estradiol diffusion extracellular to periplasm | Estradiol c [extracellular space] <=> Estradiol c [periplasm] | several | - | - | -
ESTRIOLGLCtex: 16-Glucuronide-estriol diffusion extracellular to periplasm | 16-Glucuronide-estriol [extracellular space] <=> 16-Glucuronide-estriol [periplasm] | several | - | - | -
ESTRIOLGLCt2pp: Glucuronate transport in via proton symport estriol-16-glucuronide, periplasmatic | 16-Glucuronide-estriol [periplasm] + H+ [periplasm] => 16-Glucuronide-estriol [cytosol] + H+ [cytosol] | several | - | - | -
ESTRIOLtepp: beta-glucuronidase reaction product export estriol, periplasmatic | Estriol c [cytosol] => Estriol c [periplasm] | several | - | - | -
ESTRIOLtex: estriol diffusion extracellular to periplasm | Estriol c [extracellular space] <=> Estriol c [periplasm] | several | - | - | -
ESTRONEGLCtex: estrone 3-glucosiduronic acid diffusion extracellular to periplasm | estrone 3-glucosiduronic acid [extracellular space] <=> estrone 3-glucosiduronic acid [periplasm] | several | - | - | -
ESTRONEGLCt2pp: Glucuronate transport in via proton symport Estrone-3-glucuronide, periplasmatic | estrone 3-glucosiduronic acid [periplasm] + H+ [periplasm] => estrone 3-glucosiduronic acid [cytosol] + H+ [cytosol] | several | - | - | -
ESTRONEtex: estrone diffusion extracellular to periplasm | Estrone cytosol [extracellular space] <=> Estrone cytosol [periplasm] | several | - | - | -
ESTRONEtpp: beta-glucuronidase reaction product export estrone, periplasmatic | Estrone cytosol [cytosol] => Estrone cytosol [periplasm] | several | - | - | -
ETHAtex: etha[c] diffusion extracellular to periplasm | Ethanolamine [extracellular space] <=> Ethanolamine [periplasm] | several | - | - | -
ETHAt2pp: Ethanolamine transport in via proton symport, periplasmatic | Ethanolamine [periplasm] + H+ [periplasm] => Ethanolamine [cytosol] + H+ [cytosol] | several | - | - | -
ETHSO3tex: ethanesulfonate diffusion extracellular to periplasm | ethanesulfonate [extracellular space] <=> ethanesulfonate [periplasm] | several | - | - | -
ETHSO3abcpp: ethanesulfonate transport via ABC system, periplasmatic | ATP [cytosol] + ethanesulfonate [periplasm] + H2O [cytosol] => ADP [cytosol] + ethanesulfonate [cytosol] + H+ [cytosol] + phosphate [cytosol] | several | - | - | -
ETOHtex: ethanol diffusion extracellular to periplasm | Ethanol [extracellular space] <=> Ethanol [periplasm] | several | - | - | -
ETOHt2rpp: ethanol reversible transport via proton symport, periplasmatic | Ethanol [periplasm] + H+ [periplasm] <=> Ethanol [cytosol] + H+ [cytosol] | several | - | - | -
EZTMB_GLCtex: Ezetimibe Glucuronide diffusion extracellular to periplasm | Ezetimibe Glucuronide [extracellular space] <=> Ezetimibe Glucuronide [periplasm] | several | - | - | -
EZTMB_GLCt2pp: Glucuronate transport in via proton symport Ezetimibe Glucuronide, periplasmatic | Ezetimibe Glucuronide [periplasm] + H+ [periplasm] => Ezetimibe Glucuronide [cytosol] + H+ [cytosol] | several | - | - | -
EZTMBtepp: beta-glucuronidase reaction product export Ezetimibe, periplasmatic | Ezetimibe [cytosol] => Ezetimibe [periplasm] | several | - | - | -
EZTMBtex: Ezetimibe diffusion extracellular to periplasm | Ezetimibe [extracellular space] <=> Ezetimibe [periplasm] | several | - | - | -
FALDtex: formaldehyde diffusion extracellular to periplasm | formaldehyde [extracellular space] <=> formaldehyde [periplasm] | several | - | - | -
r1421pp: Free Diffusion, periplasmatic | formaldehyde [periplasm] <=> formaldehyde [cytosol] | several | - | - | -
FCSNtex: 5-Fluorocytosine diffusion extracellular to periplasm | 5-Fluorocytosine [extracellular space] <=> 5-Fluorocytosine [periplasm] | several | - | - | -
FCSNtpp: 5-fluorocytosine transport via Faciliated Diffusion, periplasmatic | 5-Fluorocytosine [periplasm] <=> 5-Fluorocytosine [cytosol] | several | - | - | -
FE2tex: Fe2+ diffusion extracellular to periplasm | Fe2+ [extracellular space] <=> Fe2+ [periplasm] | several | - | - | -
FE2abcpp: iron (II) transport via ABC system, periplasmatic | ATP [cytosol] + Fe2+ [periplasm] + H2O [cytosol] => ADP [cytosol] + Fe2+ [cytosol] + H+ [cytosol] + phosphate [cytosol] | several | - | - | -
FE3tex: Fe3+ diffusion extracellular to periplasm | Fe3+ [extracellular space] <=> Fe3+ [periplasm] | several | - | - | -
FE3abcpp: iron (III) transport via ABC system, periplasmatic | ATP [cytosol] + Fe3+ [periplasm] + H2O [cytosol] => ADP [cytosol] + Fe3+ [cytosol] + H+ [cytosol] + phosphate [cytosol] | several | 3.6.3.30 | - | -
FE3t4pp: iron III transport, periplasmatic | Fe3+ [periplasm] => Fe3+ [cytosol] | several | - | - | -
FECRMtex: Ferrichrome diffusion extracellular to periplasm | Ferrichrome [extracellular space] <=> Ferrichrome [periplasm] | several | - | - | -
FECRMabcpp: Ferrichrome transport via ABC module, periplasmatic | ATP [cytosol] + Ferrichrome [periplasm] + H2O [cytosol] => ADP [cytosol] + Ferrichrome [cytosol] + H+ [cytosol] + phosphate [cytosol] | several | 3.6.3.34 | - | -
FOLtepp: Folate secretion, periplasmatic | Folate [cytosol] => Folate [periplasm] | several | - | - | -
FOLtex: Folate diffusion extracellular to periplasm | Folate [extracellular space] <=> Folate [periplasm] | several | - | - | -
FORtex: Formate diffusion extracellular to periplasm | Formate [extracellular space] <=> Formate [periplasm] | several | - | - | -
FORt2rpp: formate transport in via proton symport, periplasmatic | Formate [periplasm] + H+ [periplasm] <=> Formate [cytosol] + H+ [cytosol] | several | - | - | -
FRUURtex: D-Fructuronate diffusion extracellular to periplasm | D-Fructuronate [extracellular space] <=> D-Fructuronate [periplasm] | several | - | - | -
FRUURt2rpp: D-fructuronate transport via proton symport, reversible, periplasmatic | D-Fructuronate [periplasm] + H+ [periplasm] <=> D-Fructuronate [cytosol] + H+ [cytosol] | several | - | - | -
FRUtex: D-Fructose diffusion extracellular to periplasm | D-Fructose [extracellular space] <=> D-Fructose [periplasm] | several | - | - | -
FRUptspp: D-fructose transport via PEP:Pyr PTS, periplasmatic | D-Fructose [periplasm] + Phosphoenolpyruvate [cytosol] => D-Fructose 1-phosphate [cytosol] + Pyruvate [cytosol] | several | - | - | -
FUC1P_Ltex: L-Fucose 1-phosphate diffusion extracellular to periplasm | L-Fucose 1-phosphate [extracellular space] <=> L-Fucose 1-phosphate [periplasm] | several | - | - | -
F1PPtpp: Fucose 1-phosphate transport via phosphate antiport, periplasmatic | L-Fucose 1-phosphate [periplasm] + 2 phosphate [cytosol] <=> L-Fucose 1-phosphate [cytosol] + 2 phosphate [periplasm] | several | - | - | -
FUMtex: Fumarate diffusion extracellular to periplasm | Fumarate [extracellular space] <=> Fumarate [periplasm] | several | - | - | -
FUMt2_2pp: Fumarate transport via proton symport (2 H), periplasmatic | Fumarate [periplasm] + 2 H+ [periplasm] => Fumarate [cytosol] + 2 H+ [cytosol] | several | - | - | -
FUMtpp: Fumarate transport via diffusion, periplasmatic | Fumarate [cytosol] <=> Fumarate [periplasm] | several | - | - | -
FUMt2pp: fumarate irreversible transport via symport, periplasmatic | Fumarate [periplasm] + H+ [periplasm] => Fumarate [cytosol] + H+ [cytosol] | several | - | - | -
FVSGLUCtex: fluvstatin-glucuronide diffusion extracellular to periplasm | fluvstatin-glucuronide [extracellular space] <=> fluvstatin-glucuronide [periplasm] | several | - | - | -
FVSGLUCt2pp: Glucuronate transport in via proton symport fluvstatin-glucuronide, periplasmatic | fluvstatin-glucuronide [periplasm] + H+ [periplasm] => fluvstatin-glucuronide [cytosol] + H+ [cytosol] | several | - | - | -
FVSTETGLUtex: des-isopropyl-dihydro-fluvastatin-tetranor-glucuronide diffusion extracellular to periplasm | des-isopropyl-dihydro-fluvastatin-tetranor-glucuronide [extracellular space] <=> des-isopropyl-dihydro-fluvastatin-tetranor-glucuronide [periplasm] | several | - | - | -
FVSTETGLUt2pp: Glucuronate transport in via proton symport des-isopropyl-dihydro-fluvastatin-tetranor-glucuronide, periplasmatic | des-isopropyl-dihydro-fluvastatin-tetranor-glucuronide [periplasm] + H+ [periplasm] => des-isopropyl-dihydro-fluvastatin-tetranor-glucuronide [cytosol] + H+ [cytosol] | several | - | - | -
FVSTETtepp: beta-glucuronidase reaction product export des-isopropyl-dihydro-fluvastatin-tetranor, periplasmatic | des-isopropyl-dihydro-fluvastatin-tetranor [cytosol] => des-isopropyl-dihydro-fluvastatin-tetranor [periplasm] | several | - | - | -
FVSTETtex: des-isopropyl-dihydro-fluvastatin-tetranor diffusion extracellular to periplasm | des-isopropyl-dihydro-fluvastatin-tetranor [extracellular space] <=> des-isopropyl-dihydro-fluvastatin-tetranor [periplasm] | several | - | - | -
FVStepp: beta-glucuronidase reaction product export fluvastatin, periplasmatic | fluvastatin [cytosol] => fluvastatin [periplasm] | several | - | - | -
FVStex: fluvastatin diffusion extracellular to periplasm | fluvastatin [extracellular space] <=> fluvastatin [periplasm] | several | - | - | -
G6Ptex: D-Glucose 6-phosphate diffusion extracellular to periplasm | D-Glucose 6-phosphate [extracellular space] <=> D-Glucose 6-phosphate [periplasm] | several | - | - | -
G6Pt6_2pp: Glucose-6-phosphate transport via phosphate antiport, periplasmatic | D-Glucose 6-phosphate [periplasm] + 2 phosphate [cytosol] => D-Glucose 6-phosphate [cytosol] + 2 phosphate [periplasm] | several | - | - | -
GALCTN_Dtex: D-Galactonate diffusion extracellular to periplasm | D-Galactonate [extracellular space] <=> D-Galactonate [periplasm] | several | - | - | -
GALCTNt2rpp: D-galactonate transport via proton symport, reversible, periplasmatic | D-Galactonate [periplasm] + H+ [periplasm] <=> D-Galactonate [cytosol] + H+ [cytosol] | several | - | - | -
GALCT_Dtex: D-Galactarate diffusion extracellular to periplasm | D-Galactarate [extracellular space] <=> D-Galactarate [periplasm] | several | - | - | -
GALACtpp: galactarate transport in via proton symport, periplasmatic | D-Galactarate [periplasm] + H+ [periplasm] <=> D-Galactarate [cytosol] + H+ [cytosol] | several | - | - | -
GALTtex: galactitol diffusion extracellular to periplasm | galactitol [extracellular space] <=> galactitol [periplasm] | several | - | - | -
GALTptspp: Galactitol transport via PEP:Pyr PTS, periplasmatic | galactitol [periplasm] + Phosphoenolpyruvate [cytosol] => Galactitol 1-phosphate [cytosol] + Pyruvate [cytosol] | several | - | - | -
GALURt2rpp: galacturonate transport in via proton symport, periplasmatic | D-Galacturonate [cytosol] + H+ [cytosol] <=> D-Galacturonate [periplasm] + H+ [periplasm] | several | - | - | -
GALURtex: D-Galacturonate diffusion extracellular to periplasm | D-Galacturonate [extracellular space] <=> D-Galacturonate [periplasm] | several | - | - | -
GALtex: D-Galactose diffusion extracellular to periplasm | D-Galactose [extracellular space] <=> D-Galactose [periplasm] | several | - | - | -
GALabcpp: D-galactose transport via ABC system, periplasmatic | ATP [cytosol] + D-Galactose [periplasm] + H2O [cytosol] => ADP [cytosol] + D-Galactose [cytosol] + H+ [cytosol] + phosphate [cytosol] | several | 3.6.3.17 | - | -
GALt1rpp: Galactose Transport (Uniport), periplasmatic | D-Galactose [periplasm] <=> D-Galactose [cytosol] | several | - | - | -
GALt2_2ipp: D-Galactose Transport via Proton Symport, periplasmatic | D-Galactose [periplasm] + 2 H+ [periplasm] => D-Galactose [cytosol] + 2 H+ [cytosol] | several | - | - | -
GAMtex: D-Glucosamine diffusion extracellular to periplasm | D-Glucosamine [extracellular space] <=> D-Glucosamine [periplasm] | several | - | - | -
GAMptspp: D-glucosamine transport via PEP:Pyr PTS, periplasmatic | D-Glucosamine [periplasm] + Phosphoenolpyruvate [cytosol] => D-Glucosamine 6-phosphate [cytosol] + Pyruvate [cytosol] | several | - | - | -
GBBTNtpp: gamma-butyrobetaine transport, periplasmatic | gamma-butyrobetaine [cytosol] => gamma-butyrobetaine [periplasm] | several | - | - | -
GLC3MEACPtex: glucuronide-conjugate of 3-methoxy-acetaminophen diffusion extracellular to periplasm | glucuronide-conjugate of 3-methoxy-acetaminophen [extracellular space] <=> glucuronide-conjugate of 3-methoxy-acetaminophen [periplasm] | several | - | - | -
GLC3MEACPt2pp: Glucuronate transport in via proton symport glucuronide-conjugate of 3-methoxy-acetaminophen, periplasmatic | glucuronide-conjugate of 3-methoxy-acetaminophen [periplasm] + H+ [periplasm] => glucuronide-conjugate of 3-methoxy-acetaminophen [cytosol] + H+ [cytosol] | several | - | - | -
GLCNtex: D-gluconate diffusion extracellular to periplasm | D-gluconate [extracellular space] <=> D-gluconate [periplasm] | several | - | - | -
GLCNt2rpp: D-gluconate transport via proton symport, reversible, periplasmatic | D-gluconate [periplasm] + H+ [periplasm] <=> D-gluconate [cytosol] + H+ [cytosol] | several | - | - | -
GLCRtex: D-glucarate(2-) diffusion extracellular to periplasm | D-glucarate(2-) [extracellular space] <=> D-glucarate(2-) [periplasm] | several | - | - | -
GLCRt2pp: glucarate transport in via proton symport, periplasmatic | D-glucarate(2-) [periplasm] + H+ [periplasm] <=> D-glucarate(2-) [cytosol] + H+ [cytosol] | several | - | - | -
GLCURtex: D-glucuronate diffusion extracellular to periplasm | D-glucuronate [extracellular space] <=> D-glucuronate [periplasm] | several | - | - | -
GLCURt2rpp: glucuronate transport in via proton symport, periplasmatic | D-glucuronate [periplasm] + H+ [periplasm] <=> D-glucuronate [cytosol] + H+ [cytosol] | several | - | - | -
GLC_Dtex: D-glucose diffusion extracellular to periplasm | D-glucose [extracellular space] <=> D-glucose [periplasm] | several | - | - | -
GLCabcpp: D-glucose transport via ABC system, periplasmatic | ATP [cytosol] + D-glucose [periplasm] + H2O [cytosol] => ADP [cytosol] + D-glucose [cytosol] + H+ [cytosol] + phosphate [cytosol] | several | 3.6.3.17 | - | -
GLCptspp: D-glucose transport via PEP:Pyr PTS, periplasmatic | D-glucose [periplasm] + Phosphoenolpyruvate [cytosol] => D-Glucose 6-phosphate [cytosol] + Pyruvate [cytosol] | several | - | - | -
GLN_Ltex: L-glutamine diffusion extracellular to periplasm | L-glutamine [extracellular space] <=> L-glutamine [periplasm] | several | - | - | -
GLNabcpp: L-glutamine transport via ABC system, periplasmatic | ATP [cytosol] + L-glutamine [periplasm] + H2O [cytosol] => ADP [cytosol] + L-glutamine [cytosol] + H+ [cytosol] + phosphate [cytosol] | several | 3.6.3.21 | - | -
GLNt2rpp: L-glutamine reversible transport via proton symport, periplasmatic | L-glutamine [periplasm] + H+ [periplasm] <=> L-glutamine [cytosol] + H+ [cytosol] | several | - | - | -
GLTMN_GLCtex: Galantamine Glucuronide diffusion extracellular to periplasm | Galantamine Glucuronide [extracellular space] <=> Galantamine Glucuronide [periplasm] | several | - | - | -
GLTMN_GLCt2pp: Glucuronate transport in via proton symport Galantamine Glucuronide, periplasmatic | Galantamine Glucuronide [periplasm] + H+ [periplasm] => Galantamine Glucuronide [cytosol] + H+ [cytosol] | several | - | - | -
GLTMNtepp: beta-glucuronidase reaction product export Galantamine, periplasmatic | Galantamine [cytosol] => Galantamine [periplasm] | several | - | - | -
GLTMNtex: Galantamine diffusion extracellular to periplasm | Galantamine [extracellular space] <=> Galantamine [periplasm] | several | - | - | -
GLU_Ltex: L-glutamate diffusion extracellular to periplasm | L-glutamate [extracellular space] <=> L-glutamate [periplasm] | several | - | - | -
GLUabcpp: L-glutamate transport via ABC system, periplasmatic | ATP [cytosol] + L-glutamate [periplasm] + H2O [cytosol] => ADP [cytosol] + L-glutamate [cytosol] + H+ [cytosol] + phosphate [cytosol] | several | 3.6.3.21 | - | -
GLUt2pp: L-glutamate transport in via proton symport, periplasmatic | L-glutamate [periplasm] + H+ [periplasm] => L-glutamate [cytosol] + H+ [cytosol] | several | - | - | -
r1144pp: Major Facilitator (Mfs) Tcdb:2.A.18.6.3, periplasmatic | L-glutamate [periplasm] + Sodium [periplasm] => L-glutamate [cytosol] + Sodium [cytosol] | several | - | - | -
GLYASNtex: Glycyl-L-asparagine diffusion extracellular to periplasm | Glycyl-L-asparagine [extracellular space] <=> Glycyl-L-asparagine [periplasm] | several | - | - | -
GLYASNabcpp: Glycyl-L-asparagine transport via ABC system, periplasmatic | ATP [cytosol] + Glycyl-L-asparagine [periplasm] + H2O [cytosol] => ADP [cytosol] + Glycyl-L-asparagine [cytosol] + H+ [cytosol] + phosphate [cytosol] | several | - | - | -
GLYASPtex: Glycyl-L-aspartate diffusion extracellular to periplasm | Glycyl-L-aspartate [extracellular space] <=> Glycyl-L-aspartate [periplasm] | several | - | - | -
GLYASPabcpp: Glycyl-L-aspartate transport via ABC system, periplasmatic | ATP [cytosol] + Glycyl-L-aspartate [periplasm] + H2O [cytosol] => ADP [cytosol] + Glycyl-L-aspartate [cytosol] + H+ [cytosol] + phosphate [cytosol] | several | - | - | -